One subsystem of . (ModelSEED/MicrobiomeNotebooks), a genome-scale metabolic model of Phocaeicola vulgatus ATCC 8482: 17 reactions and 19 genes.
The model file names no subsystems; reactions are grouped by the subsystem or pathway that their identifiers have in BiGG, VMH, KEGG or MetaCyc, so a group may be only a fragment of its pathway.

1. acetyl-CoA:L-serine O-acetyltransferase, EC 2.3.1.30
   Acetyl-CoA + L-Serine → CoA + O-Acetyl-L-serine  (cytosol)
   Genes: FDDJJK_03600 or FDDJJK_05660 or FDDJJK_08040

2. O3-acetyl-L-serine:hydrogen-sulfide 2-amino-2-carboxyethyltransferase, EC 2.5.1.47, 2.5.1.65
   H2S + O-Acetyl-L-serine → Acetate + L-Cysteine  (cytosol)
   Genes: FDDJJK_02110

3. L-Cysteine:2-oxoglutarate aminotransferase, EC 2.6.1.1, 2.6.1.3
   2-Oxoglutarate + L-Cysteine ⇌ L-Glutamate + Mercaptopyruvate  (cytosol)
   Genes: FDDJJK_00755 or FDDJJK_04600 or FDDJJK_10640 or FDDJJK_19915

4. L-Cysteate:2-oxoglutarate aminotransferase, EC 2.6.1.1
   2-Oxoglutarate + L-Cysteate ⇌ L-Glutamate + 3-Sulfopyruvate  (cytosol)
   Genes: FDDJJK_00755 or FDDJJK_04600 or FDDJJK_10640 or FDDJJK_19915

5. O-Succinyl-L-homoserine succinate-lyase (adding cysteine), EC 2.5.1.48, 4.2.99.9
   L-Cysteine + O-Succinyl-L-homoserine → Succinate + H+ + (2R)-2-azaniumyl-4-{[(2R)-2-azaniumyl-2-carboxylatoethyl]sulfanyl}butanoate  (cytosol)
   Genes: FDDJJK_03995 or FDDJJK_13965

6. L-cysteine hydrogen-sulfide-lyase (adding sulfite; L-cysteate-forming), EC 4.4.1.10
   Sulfite + L-Cysteine → H+ + H2S + L-Cysteate  (cytosol)

7. O4-succinyl-L-homoserine:hydrogen sulfide S-(3-amino-3-carboxypropyl)transferase, EC 2.5.1.-, 2.5.1.48
   H2S + O-Succinyl-L-homoserine → Succinate + Homocysteine  (cytosol)
   Genes: FDDJJK_03995 or FDDJJK_13965

8. 5-Methyltetrahydrofolate:L-homocysteine S-methyltransferase, EC 2.1.1.13
   Homocysteine + 5-Methyltetrahydrofolate ⇌ L-Methionine + Tetrahydrofolate  (cytosol)
   Genes: FDDJJK_11615 or FDDJJK_13030 or FDDJJK_15110

9. ATP:L-methionine S-adenosyltransferase, EC 2.5.1.6
   H2O + ATP + L-Methionine → Phosphate + PPi + S-Adenosyl-L-methionine + H+  (cytosol)
   Genes: FDDJJK_06155

10. L-methionine:oxidized-thioredoxin S-oxidoreductase, EC 1.8.4.13, 1.8.4.14
   H2O + L-Methionine + trdox ⇌ L-Methionine S-oxide + trdrd  (cytosol)
   Genes: FDDJJK_10385 or FDDJJK_18810

11. O-acetyl-L-homoserine acetate-lyase (L-homocysteine forming)
   H2S2O3 + O-Acetyl-L-homoserine + trdrd → Acetate + H+ + Sulfite + Homocysteine + trdox  (cytosol)
   Genes: FDDJJK_03995 or FDDJJK_13965

12. O-acetyl-L-homoserine:hydrogen sulfide S-(3-amino-3-carboxypropyl)transferase, EC 2.5.1.49, 4.2.99.10
   H2S + O-Acetyl-L-homoserine → Acetate + Homocysteine  (cytosol)
   Genes: FDDJJK_03995 or FDDJJK_13965

13. Methylthioadenosine methylthioribohydrolase, EC 3.2.2.16, 3.2.2.9
   H2O + 5-Methylthioadenosine ⇌ Adenine + 5-Methylthio-D-ribose  (cytosol)
   Genes: FDDJJK_04640 and FDDJJK_04640

14. S-Adenosyl-L-homocysteine homocysteinylribohydrolase, EC 3.2.2.9
   H2O + S-Adenosyl-homocysteine ⇌ Adenine + S-Ribosylhomocysteine  (cytosol)
   Genes: FDDJJK_04640

15. S-(5-deoxy-D-ribos-5-yl)-L-homocysteine homocysteine-lyase[(4S)-4,5-dihydroxypentan-2,3-dione-forming], EC 4.4.1.21
   S-Ribosylhomocysteine → Homocysteine + N-(3-Oxododecanoyl)homoserine lactone  (cytosol)
   Genes: FDDJJK_04645

16. Succinyl-CoA:L-homoserine O-succinyltransferase, EC 2.3.1.46
   Succinyl-CoA + L-Homoserine → CoA + O-Succinyl-L-homoserine  (cytosol)
   Genes: FDDJJK_10535

17. Acetyl-CoA:L-homoserine O-acetyltransferase, EC 2.3.1.31
   Acetyl-CoA + L-Homoserine → CoA + O-Acetyl-L-homoserine  (cytosol)
   Genes: FDDJJK_10535

Genes: FDDJJK_03600, FDDJJK_05660, FDDJJK_08040, FDDJJK_04640, FDDJJK_02110, FDDJJK_03995, FDDJJK_13965, FDDJJK_06155, FDDJJK_00755, FDDJJK_04600, FDDJJK_10640, FDDJJK_19915, FDDJJK_10385, FDDJJK_18810, FDDJJK_11615, FDDJJK_13030, FDDJJK_15110, FDDJJK_10535, FDDJJK_04645

Subsystem: Cysteine and methionine metabolism